One subsystem of AGORA2 Streptococcus pneumoniae GA17719, a genome-scale metabolic model of Streptococcus pneumoniae GA17719, version 2.01: 7 reactions and 7 genes.

reaction | equation | compartment | EC | gene rule | PMID
D-Fructose 1-Phosphate D-Glyceraldehyde-3-Phosphate-Lyase | D-Fructose 1-phosphate ⇌ Dihydroxyacetone phosphate + D-Glyceraldehyde | cytosol | 4.1.2.13 | CN85_RS05365 | -
L-fuculose 1-phosphate aldolase | L-Fuculose 1-phosphate ⇌ Dihydroxyacetone phosphate + (S)-lactaldehyde | cytosol | 4.1.2.17 | CN85_RS13625 | -
L-fucose isomerase | L-fucose ⇌ L-fuculose | cytosol | 5.3.1.25 | CN85_RS13585 | -
L-fuculokinase | ATP + L-fuculose → ADP + L-Fuculose 1-phosphate + H+ | cytosol | 2.7.1.51 | CN85_RS13630 | -
Hexokinase (D-Fructose:ATP) | ATP + D-Fructose → ADP + D-Fructose 6-phosphate + H+ | cytosol | 2.7.1.1, 2.7.1.4 | CN85_RS08325 | -
Mannose-6-Phosphate Isomerase | D-Mannose 6-phosphate ⇌ D-Fructose 6-phosphate | cytosol | 5.3.1.8 | CN85_RS05945 | -
Alpha-galactosidase (EC 3.2.1.22) | H2O + mannotriose (beta-1,4) ⇌ D-Galactose + Melibiose | cytosol | 3.2.1.22 | CN85_RS12020 | -

Subsystem: Fructose and mannose metabolism